docosahexaenoate metabolites biosynthesis in an organism or community that the file does not name
Subsystem of Andres (Talon-Jost/SynCom), a genome-scale metabolic model of an organism or community that the file does not name. It holds 5 reactions and 1 gene.

1. ethylene oxide hydrolase (rxn04074_c0), EC 3.3.2.10
   H2O + Ethylene oxide => 1,2-Ethanediol  (cytosol)
   Genes: gnl_DSMZ_unitig_0_quiver_consensus_3208315_3209244

2. 14,15-EET hydrolase (rxn04911_c0), EC 3.3.2.10
   H2O + 14,15-EET <=> 14,15-DHET  (cytosol)
   Genes: gnl_DSMZ_unitig_0_quiver_consensus_3208315_3209244

3. 11,12-EET hydrolase (rxn04912_c0), EC 3.3.2.10
   H2O + 11,12-EET <=> 11,12-DHET  (cytosol)
   Genes: gnl_DSMZ_unitig_0_quiver_consensus_3208315_3209244

4. 8,9-EET hydrolase (rxn04913_c0), EC 3.3.2.10
   H2O + 8,9-EET <=> 8,9-DHET  (cytosol)
   Genes: gnl_DSMZ_unitig_0_quiver_consensus_3208315_3209244

5. 5,6-EET hydrolase (rxn04914_c0), EC 3.3.2.10
   H2O + 5,6-EET <=> 5,6-DHET  (cytosol)
   Genes: gnl_DSMZ_unitig_0_quiver_consensus_3208315_3209244